Pathway: Sulfur metabolism - Shewanella baltica OS155
KEGG pathway sbl00920
Organism: Shewanella baltica OS155 (Prokaryotes > Bacteria > other Gammaproteobacteria > Shewanella)
Genes are placed on KEGG's reference pathway by orthology. The organism may not use every step.
Class: Metabolism > Energy metabolism

[Assimilatory sulfate reduction, sulfate => H2S (module M00176, complete in this genome)]
Step 1: Sulfate <=> Adenylyl sulfate. ATP + Sulfate <=> Diphosphate + Adenylyl sulfate (R00529, EC 2.7.7.4). Catalysed by sulfate adenylyltransferase subunit 1: Sbal_3407; sulfate adenylyltransferase subunit 2: Sbal_3408.
Step 2: Adenylyl sulfate => 3'-Phosphoadenylyl sulfate. ATP + Adenylyl sulfate <=> ADP + 3'-Phosphoadenylyl sulfate (R00509, EC 2.7.1.25). Catalysed by adenylylsulfate kinase: Sbal_3405.
Step 3: 3'-Phosphoadenylyl sulfate => Sulfite. Thioredoxin + 3'-Phosphoadenylyl sulfate <=> Thioredoxin disulfide + Sulfite + Adenosine 3',5'-bisphosphate (R02021, EC 1.8.4.8). Catalysed by phosphoadenosine phosphosulfate reductase: Sbal_3414.
Step 4: Sulfite <=> Hydrogen sulfide. Hydrogen sulfide + 3 NADP+ + 3 H2O <=> Sulfite + 3 NADPH + 3 H+ (R00858, EC 1.8.1.2). Catalysed by sulfite reductase (NADPH) flavoprotein alpha-component: Sbal_3416; sulfite reductase (NADPH) hemoprotein beta-component: Sbal_3415.

[Cysteine biosynthesis, serine => cysteine (module M00021, complete in this genome)]
Step 1: L-Serine => O-Acetyl-L-serine. L-Serine + Acetyl-CoA <=> O-Acetyl-L-serine + CoA (R00586, EC 2.3.1.30). Catalysed by serine O-acetyltransferase: Sbal_2399.
Step 2: O-Acetyl-L-serine + Hydrogen sulfide => L-Cysteine. O-Acetyl-L-serine + Hydrogen sulfide <=> L-Cysteine + Acetate (R00897, EC 2.5.1.47). Catalysed by cysteine synthase: Sbal_2253, Sbal_2663.

[Further reactions]
  3-(Methylthio)propanoyl-CoA => 3-(Methylthio)acryloyl-CoA. 3-(Methylthio)propanoyl-CoA + Acceptor <=> 3-(Methylthio)acryloyl-CoA + Reduced acceptor (R11130, EC 1.3.99.41). Catalysed by 3-(methylsulfanyl)propanoyl-CoA dehydrogenase: Sbal_1726, Sbal_2077.
  S,S-Dimethyl-beta-propiothetin <=> Dimethyl sulfide + Acrylic acid (R02574, EC 4.4.1.3). Catalysed by dimethylpropiothetin dethiomethylase: Sbal_0256.
  3'-Phosphoadenylyl sulfate => Adenylyl sulfate. 3'-Phosphoadenylyl sulfate + H2O <=> Adenylyl sulfate + Orthophosphate (R00508, EC 3.1.3.7). Catalysed by 3'(2'), 5'-bisphosphate nucleotidase: Sbal_1474, Sbal_4187.
  O-Succinyl-L-homoserine + Hydrogen sulfide => Succinate + L-Homocysteine. O-Succinyl-L-homoserine + Hydrogen sulfide <=> L-Homocysteine + Succinate (R01288, EC 2.5.1.48). Catalysed by cystathionine gamma-synthase: Sbal_3776.
  Thiosulfate => Sulfite. Thiosulfate + Cyanide ion <=> Sulfite + Thiocyanate (R01931, EC 2.8.1.1). Catalysed by thiosulfate/3-mercaptopyruvate sulfurtransferase: Sbal_1100; thiosulfate sulfurtransferase: Sbal_0056; thiosulfate sulfurtransferase: Sbal_0322, Sbal_2777.
  Tetrathionate => Thiosulfate. Tetrathionate + 2 e- <=> 2 Thiosulfate (R10150). Catalysed by tetrathionate reductase subunit A: Sbal_0589; tetrathionate reductase subunit B: Sbal_0591; tetrathionate reductase subunit C: Sbal_0590.
  Acrylic acid <=> Propanoate (R13556, EC 1.3.-.-). Catalysed by acrylate reductase flavoprotein subunit: Sbal_0254; acrylate reductase cytochrome subunit: Sbal_0255.
  L-Homoserine => O-Succinyl-L-homoserine. Succinyl-CoA + L-Homoserine <=> CoA + O-Succinyl-L-homoserine (R01777, EC 2.3.1.46). Catalysed by homoserine O-succinyltransferase/O-acetyltransferase: Sbal_1493.

[Other genes on the map]
  Sbal_0997: sulfate ABC transporter, periplasmic sulfate-binding protein [K02048]
  Sbal_0996: sulfate ABC transporter, inner membrane subunit CysT [K02046]
  Sbal_0995: sulfate ABC transporter, inner membrane subunit CysW [K02047]
  Sbal_0994: sulfate ABC transporter, ATPase subunit [K02045; EC 7.3.2.3]

[Modules complete in this genome]
  Cysteine biosynthesis, serine => cysteine (M00021)
  Assimilatory sulfate reduction, sulfate => H2S (M00176)
